Pathway: Bacterial chemotaxis - Alteromonas sp. RW2A1
KEGG pathway altr02030
Organism: Alteromonas sp. RW2A1 (Prokaryotes > Bacteria > other Gammaproteobacteria > Alteromonas)
The steps and any description are KEGG's general ones. This genome's genes are matched to them by orthology.
Class: Cellular Processes > Cell motility

## Interactions and regulation (reference wiring, genes placed by orthology)
BM528_09665 [cheA] activates BM528_06795 [cheY] group (BM528_06795 [cheY], BM528_08270 [cheY], BM528_09675 [cheY], BM528_15915 [cheY]), BM528_09660 [cheB] and BM528_10000 [cheV] by phosphorylation.
BM528_09660 [cheB] activates and inhibits BM528_00885 [mcp] group (BM528_00885 [mcp], BM528_01900 [mcp], BM528_02845 [mcp], BM528_03400 [mcp], BM528_07605 [mcp], BM528_12600 [mcp], BM528_15775 [mcp]) and BM528_05295 [aer]/BM528_16895 [aer] by demethylation.
BM528_05295 [aer]/BM528_16895 [aer] activates the complex of BM528_09645 [cheW]/BM528_09650 [cheW] + BM528_09665 [cheA].
BM528_00885 [mcp] group activates the complex of BM528_09645 [cheW]/BM528_09650 [cheW] + BM528_09665 [cheA].
BM528_06795 [cheY] group acts indirectly on the complex of BM528_09725 [fliN] + BM528_09730 [fliM] + BM528_09760 [fliG].
BM528_06795 [cheY] group dissociates from BM528_06800 [cheC]/BM528_15055 [cheC].
The complex of BM528_09725 [fliN] + BM528_09730 [fliM] + BM528_09760 [fliG] acts indirectly on the complex of BM528_12200 [motA] + motB.
BM528_09995 [cheR] activates and inhibits BM528_00885 [mcp] group and BM528_05295 [aer]/BM528_16895 [aer] by methylation.
BM528_09670 [cheZ] inhibits BM528_06795 [cheY] group by dephosphorylation.
BM528_16810 [cheX] inhibits BM528_06795 [cheY] group by dephosphorylation.
BM528_09725 [fliN] inhibits BM528_06795 [cheY] group by dephosphorylation.

## Genes
BM528_00885: chemotaxis protein [K03406]
BM528_01900: chemotaxis protein [K03406]
BM528_02845: chemotaxis protein [K03406]
BM528_03400: methyl-accepting chemotaxis protein [K03406]
BM528_07605: chemotaxis protein [K03406]
BM528_12600: chemotaxis protein [K03406]
BM528_15775: chemotaxis protein [K03406]
BM528_05295: chemotaxis protein [K03776]
BM528_16895: chemotaxis protein [K03776]
BM528_09665: chemotaxis protein CheA [K03407; EC 2.7.13.3]
BM528_09645: chemotaxis protein CheW [K03408]
BM528_09650: chemotaxis protein CheW [K03408]
BM528_06795: two-component system response regulator [K03413]
BM528_08270: two-component system response regulator [K03413]
BM528_09675: response regulator [K03413]
BM528_15915: hypothetical protein [K03413]
BM528_06800: chemotaxis protein CheC [K03410]
BM528_15055: chemotaxis protein CheC [K03410]
BM528_09670: protein phosphatase [K03414]
BM528_16810: chemotaxis protein CheX [K03409]
BM528_09660: chemotaxis response regulator protein-glutamate methylesterase [K03412; EC 3.1.1.61, 3.5.1.44]
BM528_10000: chemotaxis protein CheW [K03415]
BM528_09995: chemotaxis protein CheR [K00575; EC 2.1.1.80]
BM528_09760: flagellar motor switch protein FliG [K02410]
BM528_09730: flagellar motor switch protein FliM [K02416]
BM528_09725: flagellar motor switch protein FliN [K02417]
BM528_12200: flagellar motor protein PomA [K02556]
motB (BM528_12195): (GenBank) flagellar motor protein MotB [K02557]
BM528_05755
